One subsystem of AGORA 1.03 Bifidobacterium adolescentis ATCC 15703, a genome-scale metabolic model of Bifidobacterium adolescentis ATCC 15703: 19 reactions and 16 genes.

1. Deoxyribokinase, EC 2.7.1.15
   ATP + 2-deoxy-D-ribose -> 2-deoxy-D-ribose 5-phosphate(2-) + ADP + H+  (cytosol)
   Genes: 367928.17.peg.1591

2. Sedoheptulose 1,7-bisphosphate D-glyceraldehyde-3-phosphate-lyase, EC 4.1.2, 4.1.2.13
   Sedoheptulose 1,7-bisphosphate <-> Dihydroxyacetone phosphate + D-Erythrose 4-phosphate  (cytosol)
   Genes: 367928.17.peg.65

3. Transaldolase, EC 2.2.1.2
   Glyceraldehyde 3-phosphate + Sedoheptulose 7-phosphate <-> D-Erythrose 4-phosphate + D-Fructose 6-phosphate  (cytosol)
   Genes: 367928.17.peg.892

4. Transketolase, EC 2.2.1.1
   D-Erythrose 4-phosphate + D-xylulose 5-phosphate(2-) <-> D-Fructose 6-phosphate + Glyceraldehyde 3-phosphate  (cytosol)
   Genes: 367928.17.peg.891

5. phosphoketolase
   phosphate + D-xylulose 5-phosphate(2-) <-> Acetyl phosphate + Glyceraldehyde 3-phosphate + H2O  (cytosol)

6. Transketolase, EC 2.2.1.1
   alpha-D-Ribose 5-phosphate + D-xylulose 5-phosphate(2-) <-> Glyceraldehyde 3-phosphate + Sedoheptulose 7-phosphate  (cytosol)
   Genes: 367928.17.peg.891

7. beta-D-Glucose-6-phosphateNADP+ 1-oxoreductase, EC 1.1.1.363, 1.1.1.49
   beta-D-glucose 6-phosphate + NADP+ <-> 6-phospho-D-glucono-1,5-lactone + H+ + NADPH  (cytosol)
   Genes: 367928.6.peg.684

8. Glucose 6-Phosphate Dehydrogenase, EC 1.1.1.363, 1.1.1.49
   D-Glucose 6-phosphate + NADP+ <-> 6-phospho-D-glucono-1,5-lactone + H+ + NADPH  (cytosol)
   Genes: 367928.6.peg.684

9. 6-Phosphogluconolactonase, EC 3.1.1.31
   6-phospho-D-glucono-1,5-lactone + H2O -> 6-Phospho-D-gluconate + H+  (cytosol)
   Genes: 367928.6.peg.682

10. Phosphogluconate Dehydrogenase, EC 1.1.1.351, 1.1.1.44
   6-Phospho-D-gluconate + NADP+ -> CO2 + NADPH + D-ribulose 5-phosphate(2-)  (cytosol)
   Genes: 367928.6.peg.213 or 367928.17.peg.674

11. D-ribulokinase (reversible), EC 2.7.1.16, 2.7.1.47
   ATP + D-ribulose <-> ADP + H+ + D-ribulose 5-phosphate(2-)  (cytosol)
   Genes: 367928.17.peg.1518

12. Ribulose 5-Phosphate 3-Epimerase, EC 5.1.3.1
   D-ribulose 5-phosphate(2-) <-> D-xylulose 5-phosphate(2-)  (cytosol)
   Genes: 367928.17.peg.851

13. Ribose-5-Phosphate Isomerase, EC 5.3.1.6
   alpha-D-Ribose 5-phosphate <-> D-ribulose 5-phosphate(2-)  (cytosol)
   Genes: 367928.17.peg.388

14. gluconokinase, EC 2.7.1.12
   ATP + D-gluconate -> 6-Phospho-D-gluconate + ADP + H+  (cytosol)
   Genes: 367928.17.peg.219

15. Ribokinase, EC 2.7.1.15
   ATP + D-ribose -> ADP + H+ + alpha-D-Ribose 5-phosphate  (cytosol)
   Genes: 367928.17.peg.1591

16. Phosphoribosylpyrophosphate Synthetase, EC 2.7.6.1
   ATP + alpha-D-Ribose 5-phosphate <-> AMP + H+ + 5-Phospho-alpha-D-ribose 1-diphosphate  (cytosol)
   Genes: 367928.17.peg.971 or 367928.17.peg.1590

17. L-ribulokinase (L-ribulose), EC 2.7.1.16
   ATP + L-Ribulose -> ADP + H+ + L-Ribulose 5-phosphate  (cytosol)
   Genes: 367928.17.peg.1518

18. Xylitol Dehydrogenase (D-Xyulose-Forming)
   NAD+ + xylitol <-> H+ + NADH + D-xylulose  (cytosol)
   Genes: 367928.17.peg.344

19. Xylulokinase, EC 2.7.1.17
   ATP + D-xylulose -> ADP + H+ + D-xylulose 5-phosphate(2-)  (cytosol)
   Genes: 367928.17.peg.461

Subsystem: Pentose phosphate pathway